Tricarboxylic acid cycle and glyoxylate/dicarboxylate metabolism in Homo sapiens
Subsystem of model_modified (SysBioChalmers/EnzymeConstrained_humanModels), a genome-scale metabolic model of Homo sapiens. It holds 41 reactions and 53 genes.

reaction | equation | compartment | EC | gene rule | PMID
HMR_4111 | oxalosuccinate -> AKG + CO2 | cytosol | 1.1.1.42 | IDH1 or IDH2 | -
HMR_4112 | oxalosuccinate -> AKG + CO2 | mitochondria | 1.1.1.42 | IDH1 or IDH2 | -
HMR_4209 | AKG + thiamin-PP -> 3-carboxy-1-hydroxypropyl-ThPP + CO2 | mitochondria | 1.2.4.2 | OGDH or DHTKD1 or OGDHL | -
HMR_6413 | 3-carboxy-1-hydroxypropyl-ThPP + lipoamide -> S-succinyldihydrolipoamide + thiamin-PP | mitochondria | 1.2.4.2 | OGDH or DHTKD1 or OGDHL | -
HMR_6414 | CoA + S-succinyldihydrolipoamide <-> dihydrolipoamide + succinyl-CoA | mitochondria | 2.3.1.61 | DLST | -
HMR_3787 | acetoacetate + succinyl-CoA -> acetoacetyl-CoA + succinate | mitochondria | 2.8.3.5 | OXCT1 or OXCT2 | -
HMR_4147 | CoA + GTP + succinate <-> GDP + Pi + succinyl-CoA | mitochondria | 6.2.1.4 | KANK1 or SUCLA2 or SUCLG1 or SUCLG2 | -
HMR_4152 | ADP + Pi + succinyl-CoA <-> ATP + CoA + succinate | mitochondria | 6.2.1.5 | SUCLA2 or SUCLG1 or SUCLG2 | -
HMR_4652 | fumarate + ubiquinol <-> succinate + ubiquinone | mitochondria | 1.3.5.1 | SDHA or SDHB or SDHC or SDHD | -
HMR_8743 | FADH2 + fumarate <-> FAD + succinate | mitochondria | 1.3.5.1 | SDHA or SDHB or SDHC or SDHD | -
HMR_5297 | AKG + CoA + NAD+ -> CO2 + H+ + NADH + succinyl-CoA | mitochondria | 1.2.4.2 | DLD or OGDH or PDHX or DLST or DHTKD1 or OGDHL | -
HMR_6411 | AKG + lipoamide -> CO2 + S-succinyldihydrolipoamide | mitochondria | 1.2.4.2 | OGDH or DHTKD1 or OGDHL | -
HMR_4113 | oxalosuccinate -> AKG + CO2 | peroxisome | 1.1.1.42 | IDH1 or IDH2 | -
HMR_4149 | ATP + citrate + CoA -> acetyl-CoA + ADP + OAA + Pi | cytosol | 2.3.3.8 | ACLY | -
HMR_4139 | H+ + NADH + OAA <-> malate + NAD+ | cytosol | 1.1.1.37 | MDH1 or MDH1B | -
HMR_4408 | fumarate + H2O <-> malate | cytosol | 4.2.1.2 | FH | -
HMR_4410 | fumarate + H2O <-> malate | mitochondria | 4.2.1.2 | FH | -
HMR_4141 | H+ + NADH + OAA <-> malate + NAD+ | mitochondria | 1.1.1.37 | MDH2 | -
HMR_4454 | citrate <-> isocitrate | cytosol | 4.2.1.3 | ACO1 or IREB2 | -
HMR_0710 | isocitrate + NADP+ -> AKG + CO2 + H+ + NADPH | cytosol | 1.1.1.42 | IDH1 or IDH2 | -
HMR_4585 | H+ + NADPH + oxalosuccinate <-> isocitrate + NADP+ | cytosol | 1.1.1.42 | IDH1 or IDH2 | -
HMR_4458 | cis-aconitate + H2O <-> citrate | mitochondria | 4.2.1.3 | ACO2 or ACO1 | -
HMR_4145 | citrate + CoA <-> acetyl-CoA + H2O + OAA | mitochondria | 2.3.3.1, 2.3.3.3 | CS | -
HMR_4456 | citrate <-> isocitrate | mitochondria | 4.2.1.3 | ACO2 or ACO1 | -
HMR_3957 | isocitrate + NAD+ -> AKG + CO2 + H+ + NADH | mitochondria | 1.1.1.41 | IDH3G or IDH3B or IDH3A | -
HMR_3958 | isocitrate + NADP+ -> AKG + CO2 + H+ + NADPH | mitochondria | 1.1.1.42 | IDH1 or IDH2 | -
HMR_4586 | H+ + NADPH + oxalosuccinate <-> isocitrate + NADP+ | mitochondria | 1.1.1.42 | IDH1 or IDH2 | -
HMR_4588 | H+ + NADH + oxalosuccinate <-> isocitrate + NAD+ | mitochondria | 1.1.1.42 | IDH1 or IDH2 | -
HMR_4589 | cis-aconitate + H2O <-> isocitrate | mitochondria | 4.2.1.3 | ACO2 or ACO1 | -
HMR_5294 | citrate -> acetate + OAA | mitochondria | 4.1.-.- | CLYBL | -
HMR_4465 | H+ + hydroxypyruvate + NADPH -> glycerate + NADP+ | cytosol | 1.1.1.79, 1.1.1.81 | GRHPR | -
HMR_4587 | H+ + NADPH + oxalosuccinate <-> isocitrate + NADP+ | peroxisome | 1.1.1.42 | IDH1 or IDH2 | -
HMR_7706 | glycolate + O2 -> glyoxalate + H2O2 | peroxisome | 1.1.3.15 | HAO1 or HAO2 | -
HMR_7704 | glyoxalate + H2O + O2 -> H2O2 + oxalate | peroxisome | 1.1.3.15 | HAO1 or HAO2 | -
HMR_8772 | ATP + D-xylulose -> ADP + D-xylulose-1-phosphate | cytosol | 2.7.1.3 | KHK | -
HMR_8773 | D-xylulose-1-phosphate <-> DHAP + glycolaldehyde | cytosol | 4.1.2.13 | ALDOC or ALDOB or ALDOA | -
HMR_8775 | glycolaldehyde + H2O + NAD+ -> glycolate + H+ + NADH | cytosol | 1.2.1.4, 1.2.1.5 | ALDH3B1 or ALDH3A2 or ALDH3A1 or ALDH3B2 or ALDH9A1 or ALDH7A1 or ALDH1A3 | -
HMR_8777 | hydroxypyruvate -> CO2 + glycolaldehyde | mitochondria | - | - | -
HMR_8778 | glycolaldehyde + H2O + NAD+ -> glycolate + H+ + NADH | mitochondria | 1.2.1.3 | ALDH3A2 or ALDH2 or ALDH1B1 or ALDH9A1 or ALDH7A1 | -
HMR_8780 | glyoxalate + H2O + NAD+ -> H+ + NADH + oxalate | cytosol | 1.1.1.27 | LDHB or UEVLD or LDHC or LDHAL6A or LDHD or LDHAL6B | -
HMR_8782 | H+ + hydroxypyruvate + NADH -> glycerate + NAD+ | cytosol | 1.1.1.79, 1.1.1.81 | GRHPR | -